One subsystem of AGORA2 Acinetobacter baumannii OIFC137, a genome-scale metabolic model of Acinetobacter baumannii OIFC137, version 2.01: 15 reactions and 7 genes.

- L-alanine + proton + Pimeloyl-CoA ⇌ 8-Amino-7-oxononanoate + Carbon dioxide + Coenzyme A in the cytosol. 8-amino-7-oxononanoate synthase (EC 2.3.1.47), no gene assigned.
- 8-Amino-7-oxononanoate + S-Adenosyl-L-methionine ⇌ S-Adenosyl-4-methylthio-2-oxobutanoate + 7,8-Diaminononanoate in the cytosol. adenosylmethionine-8-amino-7-oxononanoate transaminase (EC 2.6.1.62), encoded by 903889.3.3473.peg.
- ATP + Carbon dioxide + 7,8-Diaminononanoate → ADP + Dethiobiotin + 3 proton + hydrogenphosphate in the cytosol. dethiobiotin synthase (EC 6.3.3.3), encoded by 903889.3.3476.peg.
- S-Adenosyl-L-methionine + Dethiobiotin + Sulfur → Biotin + 5-Deoxyadenosine + proton + L-methionine in the cytosol. Biotin synthase (EC 2.8.1.6), encoded by 903889.3.562.peg.
- Holocarboxylase (biotin covalent bound to Lys residue of apoC) + ATP + Bicarbonate → ADP + Carboxybiotin-carboxyl-carrier protein + proton + hydrogenphosphate in the cytosol. biotin-carboxyl-carrier-protein:carbon-dioxide ligase (ADP-forming), encoded by (ACIN3137_RS10190 or ACIN3137_RS06060) and (ACIN3137_RS10195 or ACIN3137_RS06060) and unknown genes.
- S-Adenosyl-L-methionine + Malonyl-CoA → S-Adenosyl-L-homocysteine + Malonyl-CoA methyl ester in the cytosol. Malonyl-CoA methyltransferase BioC (EC 2.1.1.197), no gene assigned.
- proton + Malonyl-[acyl-carrier protein] + Malonyl-CoA methyl ester → 3-ketoglutaryl-ACP methyl ester + Carbon dioxide + Coenzyme A in the cytosol. Malonyl-CoA condensation catalyzed by FabH, no gene assigned.
- 3-ketoglutaryl-ACP methyl ester + proton + Nicotinamide adenine dinucleotide phosphate - reduced → 3-hydroxyglutaryl-ACP methyl ester + Nicotinamide adenine dinucleotide phosphate in the cytosol. 3-ketoacyl-ACP-reductase (FabG), no gene assigned.
- 3-hydroxyglutaryl-ACP methyl ester → Enoylglutaryl-ACP methyl ester + Water in the cytosol. 3-hydroxyacyl-ACP-dehydratase (FabZ), no gene assigned.
- Enoylglutaryl-ACP methyl ester + proton + Nicotinamide adenine dinucleotide phosphate - reduced → Glutaryl-ACP methyl ester + Nicotinamide adenine dinucleotide phosphate in the cytosol. Enoyl-ACP-reductase (FabI), no gene assigned.
- Glutaryl-ACP methyl ester + proton + Malonyl-[acyl-carrier protein] → 3-ketopimeloyl-ACP methyl ester + acyl carrier protein + Carbon dioxide in the cytosol. Glutaryl-ACP condensation catalyzed by FabB or FabF, no gene assigned.
- 3-ketopimeloyl-ACP methyl ester + proton + Nicotinamide adenine dinucleotide phosphate - reduced → 3-hydroxypimeloyl-ACP methyl ester + Nicotinamide adenine dinucleotide phosphate in the cytosol. 3-ketoacyl-ACP-reductase (FabG), no gene assigned.
- 3-hydroxypimeloyl-ACP methyl ester → Enoylpimeloyl-ACP methyl ester + Water in the cytosol. 3-hydroxyacyl-ACP-dehydratase (FabZ), no gene assigned.
- Enoylpimeloyl-ACP methyl ester + proton + Nicotinamide adenine dinucleotide phosphate - reduced → Nicotinamide adenine dinucleotide phosphate + Pimeloyl-ACP methyl ester in the cytosol. Enoyl-ACP-reductase (FabI), no gene assigned.
- Water + Pimeloyl-ACP methyl ester → proton + methanol + Pimeloyl-ACP in the cytosol. Cleavage of ester from pimeloyl-ACP methyl ester (BioH) (EC 3.1.1.85), encoded by 903889.3.3472_6.peg.

Subsystem: Biotin metabolism